Lactobacillus crispatus strain UMNLC2 (Tjmoutinho/Lactobacillus): Pyrimidine metabolism
Organism: Lactobacillus crispatus
36 reactions and 33 genes.
The model file names no subsystems; reactions are grouped by the subsystem or pathway that their identifiers have in BiGG, VMH, KEGG or MetaCyc, so a group may be only a fragment of its pathway.

1. ATP:CMP phosphotransferase (rxn00364_c), EC 2.7.4.14, 2.7.4.25
   ATP + CMP + H+ <=> ADP + CDP  (cytosol)
   Genes: 47770__SBML_DOTBSBML_DOT__peg_._1324

2. 2'-Deoxycytidine diphosphate:oxidized-thioredoxin 2'-oxidoreductase (rxn06076_c), EC 1.17.4.1
   CDP + trdrd => H2O + dCDP + trdox  (cytosol)
   Genes: 47770__SBML_DOTBSBML_DOT__peg_._434 and 47770__SBML_DOTBSBML_DOT__peg_._435

3. ATP:dCMP phosphotransferase (rxn01219_c), EC 2.7.4.14, 2.7.4.25
   ATP + H+ + dCMP <=> ADP + dCDP  (cytosol)
   Genes: 47770__SBML_DOTBSBML_DOT__peg_._1324

4. NADPH:oxidized-thioredoxin oxidoreductase (rxn05289_c), EC 1.6.4.5, 1.8.1.9
   NADPH + H+ + trdox <=> NADP + trdrd  (cytosol)
   Genes: 47770__SBML_DOTBSBML_DOT__peg_._1693 or 47770__SBML_DOTBSBML_DOT__peg_._371

5. 2'-Deoxyuridine 5'-triphosphate:oxydized-thioredoxin 2'-oxidoreductase (rxn05235_c), EC 1.17.4.2
   CTP + trdrd => H2O + dCTP + trdox  (cytosol)
   Genes: 47770__SBML_DOTBSBML_DOT__peg_._1786

6. 2'-Deoxyuridine 5'-triphosphate:oxydized-thioredoxin 2'-oxidoreductase (rxn05236_c), EC 1.17.4.2
   UTP + trdrd => H2O + dUTP + trdox  (cytosol)
   Genes: 47770__SBML_DOTBSBML_DOT__peg_._1786

7. dUTP nucleotidohydrolase (rxn01519_c), EC 3.6.1.19, 3.6.1.23
   H2O + dUTP => PPi + 2 H+ + dUMP  (cytosol)
   Genes: 47770__SBML_DOTBSBML_DOT__peg_._820

8. ATP:deoxyuridine 5'-phosphotransferase (rxn01518_c), EC 2.7.1.21
   ATP + Deoxyuridine <=> ADP + H+ + dUMP  (cytosol)
   Genes: 47770__SBML_DOTBSBML_DOT__peg_._569

9. ATP:dUMP phosphotransferase (rxn01517_c), EC 2.7.4.4, 2.7.4.9
   ATP + H+ + dUMP <=> ADP + dUDP  (cytosol)
   Genes: 47770__SBML_DOTBSBML_DOT__peg_._142

10. 5,10-Methylenetetrahydrofolate:dUMP C-methyltransferase (rxn01520_c), EC 2.1.1.45
   5-10-Methylenetetrahydrofolate + dUMP => dTMP + Dihydrofolate  (cytosol)
   Genes: 47770__SBML_DOTBSBML_DOT__peg_._285

11. ATP:thymidine 5'-phosphotransferase (rxn01143_c), EC 2.7.1.21
   ATP + Thymidine <=> ADP + H+ + dTMP  (cytosol)
   Genes: 47770__SBML_DOTBSBML_DOT__peg_._569

12. ATP:dTMP phosphotransferase (rxn01513_c), EC 2.7.4.12, 2.7.4.13, 2.7.4.9
   ATP + H+ + dTMP <=> ADP + dTDP  (cytosol)
   Genes: 47770__SBML_DOTBSBML_DOT__peg_._855

13. 2'-Deoxyuridine 5'-diphosphate:oxidized-thioredoxin 2'-oxidoreductase (rxn06075_c), EC 1.17.4.1
   UDP + trdrd => H2O + dUDP + trdox  (cytosol)
   Genes: 47770__SBML_DOTBSBML_DOT__peg_._434 and 47770__SBML_DOTBSBML_DOT__peg_._435

14. dCMP aminohydrolase (rxn01217_c), EC 3.5.4.12
   H2O + H+ + dCMP => NH3 + dUMP  (cytosol)
   Genes: 47770__SBML_DOTBSBML_DOT__peg_._1518

15. Orotidine-5'-phosphate:diphosphate phospho-alpha-D-ribosyl-transferase (rxn01362_c), EC 2.4.2.10
   PRPP + Orotate => PPi + H+ + Orotidylic acid  (cytosol)
   Genes: 47770__SBML_DOTBSBML_DOT__peg_._100

16. orotidine-5'-phosphate carboxy-lyase (UMP-forming) (rxn00710_c), EC 4.1.1.23
   H+ + Orotidylic acid => CO2 + UMP  (cytosol)
   Genes: 47770__SBML_DOTBSBML_DOT__peg_._101

17. GTP:uridine 5'-phosphotransferase (rxn00713_c), EC 2.7.1.48
   GTP + Uridine <=> GDP + H+ + UMP  (cytosol)
   Genes: 47770__SBML_DOTBSBML_DOT__peg_._1383

18. ATP:UMP phosphotransferase (rxn00119_c), EC 2.7.4.14, 2.7.4.22, 2.7.4.4
   ATP + H+ + UMP <=> ADP + UDP  (cytosol)
   Genes: 47770__SBML_DOTBSBML_DOT__peg_._794 or 47770__SBML_DOTBSBML_DOT__peg_._142

19. ATP:uridine 5'-phosphotransferase (rxn00709_c), EC 2.7.1.48
   ATP + Uridine <=> ADP + H+ + UMP  (cytosol)
   Genes: 47770__SBML_DOTBSBML_DOT__peg_._1383

20. ITP:uridine 5'-phosphotransferase (rxn00715_c), EC 2.7.1.48
   ITP + Uridine <=> H+ + IDP + UMP  (cytosol)
   Genes: 47770__SBML_DOTBSBML_DOT__peg_._1383

21. ITP:cytidine 5'-phosphotransferase (rxn00707_c), EC 2.7.1.48
   ITP + Cytidine <=> CMP + H+ + IDP  (cytosol)
   Genes: 47770__SBML_DOTBSBML_DOT__peg_._1324

22. (S)-Dihydroorotate amidohydrolase (rxn01465_c), EC 3.5.2.3
   H2O + S-Dihydroorotate <=> H+ + N-Carbamoyl-L-aspartate  (cytosol)
   Genes: 47770__SBML_DOTBSBML_DOT__peg_._105

23. GTP:cytidine 5'-phosphotransferase (rxn00369_c), EC 2.7.1.-, 2.7.1.48
   GTP + Cytidine <=> GDP + CMP + H+  (cytosol)
   Genes: 47770__SBML_DOTBSBML_DOT__peg_._1383

24. 2',3'-Cyclic CMP 3'-nucleotidohydrolase (rxn02762_c), EC 3.1.4.16
   H2O + 2',3'-Cyclic CMP => H+ + 3'-CMP  (cytosol)
   Genes: 47770__SBML_DOTBSBML_DOT__peg_._1311

25. 2',3'-Cyclic UMP 3'-nucleotidohydrolase (rxn02522_c), EC 3.1.4.16
   H2O + 2',3'-Cyclic UMP => H+ + 3'-UMP  (cytosol)
   Genes: 47770__SBML_DOTBSBML_DOT__peg_._1311

26. UTP:L-glutamine amido-ligase (ADP-forming) (rxn00412_c), EC 6.3.4.2
   H2O + ATP + L-Glutamine + UTP => ADP + Phosphate + L-Glutamate + CTP + 2 H+  (cytosol)
   Genes: 47770__SBML_DOTBSBML_DOT__peg_._406

27. UTP:ammonia ligase(ADP-forming) (rxn00410_c), EC 6.3.4.2
   ATP + NH3 + UTP <=> ADP + Phosphate + CTP + 2 H+  (cytosol)
   Genes: 47770__SBML_DOTBSBML_DOT__peg_._406

28. hydrogen-carbonate:L-glutamine amido-ligase (ADP-forming, carbamate-phosphorylating) (rxn00414_c), EC 6.3.5.5
   H2O + 2 ATP + L-Glutamine + H2CO3 => 2 ADP + Phosphate + L-Glutamate + 2 H+ + Carbamoylphosphate  (cytosol)
   Genes: (47770__SBML_DOTBSBML_DOT__peg_._106 or 47770__SBML_DOTBSBML_DOT__peg_._1740) and (47770__SBML_DOTBSBML_DOT__peg_._107 or 47770__SBML_DOTBSBML_DOT__peg_._1741)

29. Carbamoyl-phosphate:L-aspartate carbamoyltransferase (rxn01018_c), EC 2.1.3.2
   L-Aspartate + Carbamoylphosphate => Phosphate + H+ + N-Carbamoyl-L-aspartate  (cytosol)
   Genes: 47770__SBML_DOTBSBML_DOT__peg_._104

30. ATP:cytidine 5'-phosphotransferase (rxn00365_c), EC 2.7.1.-, 2.7.1.213, 2.7.1.48
   ATP + Cytidine <=> ADP + CMP + H+  (cytosol)
   Genes: 47770__SBML_DOTBSBML_DOT__peg_._1383

31. UTP:cytidine 5'-phosphotransferase (rxn00368_c), EC 2.7.1.48
   UTP + Cytidine <=> UDP + CMP + H+  (cytosol)
   Genes: 47770__SBML_DOTBSBML_DOT__peg_._1383

32. Deoxycytidine aminohydrolase (rxn01800_c), EC 3.5.4.14, 3.5.4.5
   H2O + H+ + Deoxycytidine => NH3 + Deoxyuridine  (cytosol)
   Genes: 47770__SBML_DOTBSBML_DOT__peg_._135

33. Cytidine aminohydrolase (rxn01368_c), EC 3.5.4.5
   H2O + H+ + Cytidine => NH3 + Uridine  (cytosol)
   Genes: 47770__SBML_DOTBSBML_DOT__peg_._135

34. Uridine:phosphate alpha-D-ribosyltransferase (rxn01366_c), EC 2.4.2.2, 2.4.2.3
   Phosphate + Uridine <=> Uracil + Ribose 1-phosphate  (cytosol)
   Genes: 47770__SBML_DOTBSBML_DOT__peg_._724 or 47770__SBML_DOTBSBML_DOT__peg_._725

35. uracil hydro-lyase (adding D-ribose 5-phosphate;pseudouridine-5'-phosphate-forming) (rxn00776_c), EC 3.2.-.-, 4.2.1.70
   Uracil + ribose-5-phosphate => H2O + Pseudouridine 5'-phosphate  (cytosol)
   Genes: 47770__SBML_DOTBSBML_DOT__peg_._1321 and 47770__SBML_DOTBSBML_DOT__peg_._1739 and 47770__SBML_DOTBSBML_DOT__peg_._81

36. UMP:diphosphate phospho-alpha-D-ribosyltransferase (rxn00711_c), EC 2.4.2.9
   Uracil + PRPP => PPi + H+ + UMP  (cytosol)
   Genes: (47770__SBML_DOTBSBML_DOT__peg_._103 or 47770__SBML_DOTBSBML_DOT__peg_._1365) and 47770__SBML_DOTBSBML_DOT__peg_._573